Path2Models BMID000000142445: Lysine biosynthesis
Organism: Candidatus Moranella endobia PCVAL
4 reactions and 3 genes.
The model assigns no subsystems; reactions are grouped by the KEGG pathway of their KEGG reaction, so a group may be only a fragment of its pathway. Arrows are two-way because the pipeline did not curate directions.

- H(+) + 4-phosphonato-L-aspartic acid(2-) + NADPH ⇌ L-aspartate 4-semialdehyde + NADP(+) + phosphate in the intracellular. L-Aspartate-4-semialdehyde:NADP+ oxidoreductase (phosphorylating) (EC 1.2.1.11), encoded by MPC_009.
- pyruvate + L-aspartate 4-semialdehyde ⇌ H(+) + H2O + (4S)-4-hydroxy-2,3,4,5-tetrahydro-(2S)-dipicolinate in the intracellular. L-aspartate-4-semialdehyde hydro-lyase [adding pyruvate and cyclizing; (2S,4S)-4-hydroxy-2,3,4,5-tetrahydrodipicolinate-forming] (EC 4.3.3.-, 4.3.3.7), encoded by MPC_347.
- H(+) + NADPH + (S)-2,3-dihydrodipicolinate ⇌ (S)-2,3,4,5-tetrahydrodipicolinate(2-) + NADP(+) in the intracellular. 2,3,4,5-Tetrahydrodipicolinate:NADP+ oxidoreductase (EC 1.3.1.26), encoded by MPC_390.
- H(+) + NADH(2-) + (S)-2,3-dihydrodipicolinate ⇌ (S)-2,3,4,5-tetrahydrodipicolinate(2-) + NAD(+) in the intracellular. 2,3,4,5-Tetrahydrodipicolinate:NAD+ oxidoreductase (EC 1.3.1.26), encoded by MPC_390.